Inositol phosphate metabolism in Sphingomonas sp. Leaf17
Subsystem of Sphingomonas_sp__Leaf17_SEED_model (roschlec/phdproject), a genome-scale metabolic model of Sphingomonas sp. Leaf17. It holds 3 reactions and 3 genes.
The model file names no subsystems; reactions are grouped by the subsystem or pathway that their identifiers have in BiGG, VMH, KEGG or MetaCyc, so a group may be only a fragment of its pathway.

1. 1D myo Inositol 1 phosphate phosphohydrolase, EC 3.1.3.25
   H2O + Inositol 1-phosphate → Phosphate + L-Inositol  (cytosol_0)
   Genes: fig|1735683.4.peg.1466

2. myo inositol hexakisphosphate 4 phosphohydrolase, EC 3.1.3.26, 3.1.3.62
   H2O + Phytate ⇌ Phosphate + H+ + Inositol 1,2,3,5,6-pentakisphosphate  (cytosol_0)
   Genes: fig|1735683.4.peg.615 or fig|1735683.4.peg.2251

3. 1D myo Inositol 4 phosphate phosphohydrolase, EC 3.1.3.25
   H2O + Inositol 4-phosphate → Phosphate + L-Inositol  (cytosol_0)
   Genes: fig|1735683.4.peg.1466